output_orthofinder_from_LF82 (PaulineGHG/aucomana): cob(II)yrinate a,c-diamide biosynthesis I (early cobalt insertion)
Organism: an organism or community that the file does not name
3 reactions and 2 genes.

reaction | equation | compartment | EC | gene rule | PMID
uroporphyrinogen-III C-methyltransferase | S-adenosyl-L-methionine + uroporphyrinogen-III => H+ + S-adenosyl-L-homocysteine + precorrin-1 | cytosol | - | (UTI89_C3872) or (UTI89_C4362) | -
uroporphyrinogen-III C-methyltransferase | S-adenosyl-L-methionine + precorrin-1 => S-adenosyl-L-homocysteine + precorrin-2 | cytosol | - | UTI89_C4362 | -
Siroheme synthase | NAD+ + precorrin-2 => 2 H+ + sirohydrochlorin + NADH | cytosol | - | UTI89_C3872 | -

Genes: UTI89_C3872, UTI89_C4362